28088.5 (emmamglass/ProbioticsAndWomensHealth): Propanoate metabolism
Organism: Legionella wadsworthii
8 reactions and 9 genes.
The model file names no subsystems; reactions are grouped by the subsystem or pathway that their identifiers have in BiGG, VMH, KEGG or MetaCyc, so a group may be only a fragment of its pathway.
Gene identifiers with a prefix, such as lcj:NCTC11976_00502, appear to be sequence matches in KEGG and can belong to other species.

1. ATP:propanoate adenyltransferase, EC 6.2.1.1, 6.2.1.17
   Propionate + ATP -> Propionyladenylate + PPi  (cytosol)
   Genes: lcj:NCTC11976_00502 or lok:Loa_02491

2. Propionyladenylate:Coa Propionyltransferase, EC 6.2.1.1, 6.2.1.17
   CoA + Propionyladenylate <-> AMP + H+ + Propionyl-CoA  (cytosol)
   Genes: lcj:NCTC11976_00502 or lok:Loa_02491

3. PTAALT-RXN, EC 2.3.1.-, 2.3.1.222, 2.3.1.8
   Phosphate + Propionyl-CoA <-> CoA + Propionyl phosphate  (cytosol)
   Genes: lcj:NCTC11976_02217

4. ATP:propanoate phosphotransferase, EC 2.7.2.1, 2.7.2.15
   ATP + Propionate <-> Propionyl phosphate + ADP  (cytosol)
   Genes: lcj:NCTC11976_02218 or achr:C2U31_11105

5. Propanoyl-Coa:Oxaloacetate C-Propanoyltransferase, EC 2.3.3.5, 4.1.3.31
   H2O + Oxaloacetate + Propionyl-CoA -> CoA + H+ + 2-Methylcitrate  (cytosol)
   Genes: llo:LLO_1556

6. 2-Hydroxybutane-1,2,3-tricarboxylate hydro-lyase, EC 4.2.1.79
   2-Methylcitrate <-> cis-2-Methylaconitate + H2O  (cytosol)
   Genes: llo:LLO_1557

7. 1-Aminocyclopropane-1-Carboxylate Deaminase, EC 3.5.99.7, 4.1.99.4-
   1-Aminocyclopropane-1-carboxylate + H2O <-> NH3 + 2-Oxobutyrate  (cytosol)
   Genes: lcj:NCTC11976_02473

8. (2S,3R)-3-Hydroxybutane-1,2,3-tricarboxylate pyruvate-lyase, EC 4.1.3.30
   Methylisocitrate <-> Pyruvate + Succinate  (cytosol)
   Genes: llo:LLO_1555